A KEGG organism pathway
Organism: Candidatus Koribacter versatilis (Prokaryotes > Bacteria > Acidobacteriota > Korobacter) (part 4 of 7)
Projected from a reference pathway through KEGG orthologs, so not all of it need apply to this organism.

Reaction sequence 53
(8) (S)-3-Hydroxy-3-methylglutaryl-CoA <=> Acetoacetate. (S)-3-Hydroxy-3-methylglutaryl-CoA <=> Acetyl-CoA + Acetoacetate (R01360, EC 4.1.3.4). Catalysed by hydroxymethylglutaryl-CoA lyase: Acid345_1427.

Reaction sequence 54 (genes listed for only part of it)
(1) L-Tryptophan <=> L-Formylkynurenine. Reaction R00678. No gene is listed for this step.
(2) L-Formylkynurenine <=> L-Kynurenine. Reaction R01959. No gene is listed for this step.
(3) L-Kynurenine <=> 3-Hydroxy-L-kynurenine. L-Kynurenine + Oxygen + NADPH + H+ <=> 3-Hydroxy-L-kynurenine + NADP+ + H2O (R01960, EC 1.14.13.9). Catalysed by kynurenine 3-monooxygenase: Acid345_0681.
(4) 3-Hydroxy-L-kynurenine <=> 3-Hydroxyanthranilate. 3-Hydroxy-L-kynurenine + H2O <=> 3-Hydroxyanthranilate + L-Alanine (R02668, EC 3.7.1.3). Catalysed by kynureninase: Acid345_0680.
(5) 3-Hydroxyanthranilate <=> 2-Amino-3-carboxymuconate semialdehyde. 3-Hydroxyanthranilate + Oxygen <=> 2-Amino-3-carboxymuconate semialdehyde (R02665, EC 1.13.11.6). Catalysed by 3-hydroxyanthranilate 3,4-dioxygenase: Acid345_0683.
(6) 2-Amino-3-carboxymuconate semialdehyde <=> Quinolinate. Quinolinate + H2O <=> 2-Amino-3-carboxymuconate semialdehyde (R04293). Non-enzymatic.
(7) Quinolinate <=> Nicotinate D-ribonucleotide. Reaction R03348 (Acid345_0133), as in step 3 of reaction sequence 18.
(8) Nicotinate D-ribonucleotide <=> Deamino-NAD+. Reaction R03005 (Acid345_0021), as in step 4 of reaction sequence 18.
(9) Deamino-NAD+ <=> NAD+. Reaction R00257 (Acid345_2524), as in step 5 of reaction sequence 18.

Reaction sequence 55 (genes listed for only part of it)
(1) L-Tryptophan <=> L-Formylkynurenine. Reaction R00678. No gene is listed for this step.
(2) L-Formylkynurenine <=> L-Kynurenine. Reaction R01959. No gene is listed for this step.
(3) L-Kynurenine <=> 3-Hydroxy-L-kynurenine. Reaction R01960 (Acid345_0681), as in step 3 of reaction sequence 54.
(4) 3-Hydroxy-L-kynurenine <=> 3-Hydroxyanthranilate. Reaction R02668 (Acid345_0680), as in step 4 of reaction sequence 54.
(5) 3-Hydroxyanthranilate <=> 2-Amino-3-carboxymuconate semialdehyde. Reaction R02665 (Acid345_0683), as in step 5 of reaction sequence 54.
(6) 2-Amino-3-carboxymuconate semialdehyde <=> 2-Aminomuconate semialdehyde. 2-Amino-3-carboxymuconate semialdehyde <=> 2-Aminomuconate semialdehyde + CO2 (R04323, EC 4.1.1.45). Catalysed by aminocarboxymuconate-semialdehyde decarboxylase: Acid345_0682.
(7) 2-Aminomuconate semialdehyde <=> 2-Aminomuconate. 2-Aminomuconate semialdehyde + NAD+ + H2O <=> 2-Aminomuconate + H+ + NADH (R03889, EC 1.2.1.32). Catalysed by aminomuconate-semialdehyde/2-hydroxymuconate-6-semialdehyde dehydrogenase: Acid345_0685.

Reaction sequence 56 (genes listed for only part of it)
(1) D-Glucose 1-phosphate <=> ADP-glucose. ATP + D-Glucose 1-phosphate <=> Diphosphate + ADP-glucose (R00948, EC 2.7.7.27). Catalysed by glucose-1-phosphate adenylyltransferase: Acid345_1020.
(2) ADP-glucose <=> Amylose. ADP-glucose + Amylose <=> ADP + Amylose (R02421, EC 2.4.1.21). Catalysed by starch synthase: Acid345_3349.
(3) Amylose <=> Starch. Reaction R02110. No gene is listed for this step.
(4) Starch <=> Maltodextrin. Starch + n H2O <=> (n+1) Maltodextrin (R11261, EC 3.2.1.68). Catalysed by isoamylase: Acid345_3295.
(5) Maltodextrin <=> 1-alpha-D-[(1->4)-alpha-D-Glucosyl](n-1)-alpha-D-glucopyranoside (R01824, EC 5.4.99.15). Catalysed by (1->4)-alpha-D-glucan 1-alpha-D-glucosylmutase: Acid345_2763.
(6) 1-alpha-D-[(1->4)-alpha-D-Glucosyl](n-1)-alpha-D-glucopyranoside <=> alpha,alpha-Trehalose. 1-alpha-D-[(1->4)-alpha-D-Glucosyl](n-1)-alpha-D-glucopyranoside + H2O <=> alpha,alpha-Trehalose + Maltodextrin (R11256, EC 3.2.1.141). Catalysed by maltooligosyltrehalose trehalohydrolase: Acid345_0241.

Reaction sequence 57 (genes listed for only part of it)
(1) UDP <=> dUDP. Reaction R02018 (Acid345_1124), as in step 7 of reaction sequence 46.
(2) dUDP <=> dUTP. Reaction R02331 (Acid345_3873), as in step 8 of reaction sequence 46.
(3) dUTP <=> dUMP. dUTP + H2O <=> dUMP + Diphosphate (R02100, EC 3.6.1.23). Catalysed by dUTP diphosphatase: Acid345_1979.
(4) dUMP <=> dTMP. Reaction R02101 or R06613. No gene is listed for this step.
(5) dTMP <=> dTDP. ATP + dTMP <=> ADP + dTDP (R02094, EC 2.7.4.9). Catalysed by dTMP kinase: Acid345_3227.
(6) dTDP <=> dTTP. ATP + dTDP <=> ADP + dTTP (R02093, EC 2.7.4.6). Catalysed by nucleoside-diphosphate kinase: Acid345_3873.

Reaction sequence 58 (genes listed for only part of it)
(1) D-Glucose 1-phosphate <=> CDP-glucose. CTP + D-Glucose 1-phosphate <=> Diphosphate + CDP-glucose (R00956, EC 2.7.7.33). Catalysed by glucose-1-phosphate cytidylyltransferase: Acid345_2837.
(2) CDP-glucose <=> CDP-4-dehydro-6-deoxy-D-glucose. CDP-glucose <=> CDP-4-dehydro-6-deoxy-D-glucose + H2O (R02426, EC 4.2.1.45). Catalysed by CDP-glucose 4,6-dehydratase: Acid345_2838.
(3) CDP-4-dehydro-6-deoxy-D-glucose <=> CDP-4-dehydro-3,6-dideoxy-D-glucose. CDP-4-dehydro-3,6-dideoxy-D-glucose + NAD+ + H2O <=> CDP-4-dehydro-6-deoxy-D-glucose + NADH + H+ (R03391, EC 1.17.1.1). Catalysed by CDP-4-dehydro-6-deoxyglucose reductase, E1: Acid345_2839. Alternatively: CDP-4-dehydro-3,6-dideoxy-D-glucose + NADP+ + H2O <=> CDP-4-dehydro-6-deoxy-D-glucose + NADPH + H+ (R03392, EC 1.17.1.1). Catalysed by CDP-4-dehydro-6-deoxyglucose reductase, E1: Acid345_2839.
(4) CDP-4-dehydro-3,6-dideoxy-D-glucose <=> CDP-3,6-dideoxy-D-glucose. Reaction R04265. No gene is listed for this step.
(5) CDP-3,6-dideoxy-D-glucose <=> CDP-3,6-dideoxy-D-mannose (R04266, EC 5.1.3.10). Catalysed by CDP-paratose 2-epimerase: Acid345_3495.

Reaction sequence 59 (genes listed for only part of it)
(1) D-Glucose 1-phosphate <=> UDP-glucose. UTP + D-Glucose 1-phosphate <=> Diphosphate + UDP-glucose (R00289, EC 2.7.7.9). Catalysed by UTP--glucose-1-phosphate uridylyltransferase: Acid345_4550.
(2) UDP-glucose <=> UDP-glucuronate. UDP-glucose + H2O + 2 NAD+ <=> UDP-glucuronate + 2 NADH + 2 H+ (R00286, EC 1.1.1.22). Catalysed by UDPglucose 6-dehydrogenase: Acid345_0302, Acid345_3497, Acid345_3806.
(3) UDP-glucuronate <=> beta-D-Glucuronoside. Reaction R01383. No gene is listed for this step.
(4) beta-D-Glucuronoside <=> D-Glucuronate. H2O + beta-D-Glucuronoside <=> D-Glucuronate + Alcohol (R01478, EC 3.2.1.31). Catalysed by beta-glucuronidase: Acid345_0579.
(5) D-Glucuronate <=> L-Gulonate. Reaction R01481. No gene is listed for this step.
(6) L-Gulonate <=> L-Gulono-1,4-lactone. L-Gulono-1,4-lactone + H2O <=> L-Gulonate (R02933, EC 3.1.1.17). Catalysed by gluconolactonase: Acid345_0646.
(7) L-Gulono-1,4-lactone => Ascorbate. Reaction R03184 then R00647 or R10053. No gene is listed for this step.

Reaction sequence 60 (genes listed for only part of it)
(1) L-Tyrosine <=> 3-(4-Hydroxyphenyl)pyruvate. L-Tyrosine + 2-Oxoglutarate <=> 3-(4-Hydroxyphenyl)pyruvate + L-Glutamate (R00734, EC 2.6.1.1, 2.6.1.9). Catalysed by aspartate aminotransferase: Acid345_0568; histidinol-phosphate aminotransferase: Acid345_3031, Acid345_3684, Acid345_3864.
(2) 3-(4-Hydroxyphenyl)pyruvate <=> Homogentisate. 3-(4-Hydroxyphenyl)pyruvate + Oxygen <=> Homogentisate + CO2 (R02521, EC 1.13.11.27). Catalysed by 4-hydroxyphenylpyruvate dioxygenase: Acid345_2004.
(3) Homogentisate <=> 4-Maleylacetoacetate. Homogentisate + Oxygen <=> 4-Maleylacetoacetate (R02519, EC 1.13.11.5). Catalysed by homogentisate 1,2-dioxygenase: Acid345_2005.
(4) 4-Maleylacetoacetate <=> 4-Fumarylacetoacetate. Reaction R03181. No gene is listed for this step.
(5) 4-Fumarylacetoacetate <=> Acetoacetate + Fumarate. Acetoacetate + Fumarate <=> 4-Fumarylacetoacetate + H2O (R01364, EC 3.7.1.2). Catalysed by fumarylacetoacetase: Acid345_2007.

Reaction sequence 61 (genes listed for only part of it)
(1) GTP <=> (8S)-3',8-Cyclo-7,8-dihydroguanosine 5'-triphosphate. GTP + S-Adenosyl-L-methionine + Reduced acceptor <=> (8S)-3',8-Cyclo-7,8-dihydroguanosine 5'-triphosphate + 5'-Deoxyadenosine + L-Methionine + Acceptor (R09394, EC 4.1.99.22). Catalysed by GTP 3',8-cyclase: Acid345_4316.
(2) (8S)-3',8-Cyclo-7,8-dihydroguanosine 5'-triphosphate <=> Precursor Z. (8S)-3',8-Cyclo-7,8-dihydroguanosine 5'-triphosphate + H2O <=> Precursor Z + Diphosphate (R11372, EC 4.6.1.17). Catalysed by cyclic pyranopterin monophosphate synthase: Acid345_4647.
(3) Precursor Z <=> Molybdopterin. Precursor Z + 2 Thiocarboxy-[sulfur-carrier protein] <=> Molybdopterin + 2 Sulfur-carrier protein (R09395, EC 2.8.1.12). Catalysed by MoaE-MoaD fusion protein: Acid345_2057.
(4) Molybdopterin <=> Adenylated molybdopterin. Reaction R09726. No gene is listed for this step.
(5) Adenylated molybdopterin <=> Molybdoenzyme molybdenum cofactor. Adenylated molybdopterin + Molybdate <=> Molybdoenzyme molybdenum cofactor + AMP + H2O (R09735, EC 2.10.1.1). Catalysed by molybdopterin molybdotransferase: Acid345_4646.

Reaction sequence 62 (genes listed for only part of it)
(1) AMP <=> IMP. Reaction R00181. No gene is listed for this step.
(2) IMP <=> Inosine. Reaction R01126. No gene is listed for this step.
(3) From the substrate of step 1: AMP <=> Adenosine. Reaction R00183. No gene is listed for this step.
(4) Adenosine <=> Inosine. Adenosine + H2O <=> Inosine + Ammonia (R01560, EC 3.5.4.4). Catalysed by adenosine deaminase: Acid345_3059; purine-nucleoside/S-methyl-5'-thioadenosine phosphorylase / adenosine deaminase: Acid345_4103.
(5) Inosine <=> Hypoxanthine. Inosine + Orthophosphate <=> Hypoxanthine + alpha-D-Ribose 1-phosphate (R01863, EC 2.4.2.1). Catalysed by purine-nucleoside phosphorylase: Acid345_3055; purine-nucleoside/S-methyl-5'-thioadenosine phosphorylase / adenosine deaminase: Acid345_4103.
(6) Hypoxanthine <=> Xanthine. Hypoxanthine + NAD+ + H2O <=> Xanthine + NADH + H+ (R01768, EC 1.17.1.4). Catalysed by xanthine dehydrogenase YagR molybdenum-binding subunit: Acid345_0762; xanthine dehydrogenase YagS FAD-binding subunit: Acid345_0763; xanthine dehydrogenase YagT iron-sulfur-binding subunit: Acid345_0761.
(7) Xanthine <=> Urate. Xanthine + NAD+ + H2O <=> Urate + NADH + H+ (R02103, EC 1.17.1.4). Catalysed by xanthine dehydrogenase YagR molybdenum-binding subunit: Acid345_0762; xanthine dehydrogenase YagS FAD-binding subunit: Acid345_0763; xanthine dehydrogenase YagT iron-sulfur-binding subunit: Acid345_0761.

Reaction sequence 63 (genes listed for only part of it)
(1) Chorismate <=> 3-[(1-Carboxyvinyl)oxy]benzoate. Chorismate <=> 3-[(1-Carboxyvinyl)oxy]benzoate + H2O (R10666, EC 4.2.1.151). Catalysed by chorismate dehydratase: Acid345_3342.
(2) 3-[(1-Carboxyvinyl)oxy]benzoate <=> 6-Amino-6-deoxyfutalosine. Reaction R10667. No gene is listed for this step.
(3) 6-Amino-6-deoxyfutalosine <=> Futalosine. 6-Amino-6-deoxyfutalosine + H2O <=> Futalosine + Ammonia (R10695, EC 3.5.4.40). Catalysed by aminodeoxyfutalosine deaminase: Acid345_0045.
(4) Futalosine <=> Dehypoxanthine futalosine. Reaction R08587. No gene is listed for this step.
(5) Dehypoxanthine futalosine <=> Cyclic dehypoxanthine futalosine. Dehypoxanthine futalosine + S-Adenosyl-L-methionine <=> Cyclic dehypoxanthine futalosine + 5'-Deoxyadenosine + L-Methionine (R08588, EC 1.21.98.1). Catalysed by cyclic dehypoxanthinyl futalosine synthase: Acid345_2881.
(6) Cyclic dehypoxanthine futalosine <=> 1,4-Dihydroxy-6-naphthoate. Cyclic dehypoxanthine futalosine <=> 1,4-Dihydroxy-6-naphthoate + Glycerone (R08589, EC 4.1.99.29). Catalysed by 5,8-dihydroxy-2-naphthoate synthase: Acid345_3445.

Reaction sequence 64
(1) Chorismate <=> Prephenate (R01715, EC 5.4.99.5). Catalysed by chorismate mutase: Acid345_1161.
(2) Prephenate <=> Phenylpyruvate. Prephenate <=> Phenylpyruvate + H2O + CO2 (R01373, EC 4.2.1.51). Catalysed by prephenate dehydratase: Acid345_2043.
(3) Phenylpyruvate <=> L-Phenylalanine. L-Phenylalanine + 2-Oxoglutarate <=> Phenylpyruvate + L-Glutamate (R00694, EC 2.6.1.1, 2.6.1.9). Catalysed by aspartate aminotransferase: Acid345_0568; histidinol-phosphate aminotransferase: Acid345_3031, Acid345_3684, Acid345_3864.

Reaction sequence 65 (genes listed for only part of it)
(1) L-Glutamate <=> 4-Aminobutanoate. Reaction R00261. No gene is listed for this step.
(2) 4-Aminobutanoate <=> Succinate semialdehyde. 4-Aminobutanoate + 2-Oxoglutarate <=> Succinate semialdehyde + L-Glutamate (R01648, EC 2.6.1.19). Catalysed by 4-aminobutyrate aminotransferase: Acid345_3989; 4-aminobutyrate aminotransferase / (S)-3-amino-2-methylpropionate transaminase / 5-aminovalerate transaminase: Acid345_1532, Acid345_1534.
(3) Succinate semialdehyde <=> Succinate. Succinate semialdehyde + NAD+ + H2O <=> Succinate + NADH + H+ (R00713, EC 1.2.1.16). Catalysed by succinate-semialdehyde dehydrogenase / glutarate-semialdehyde dehydrogenase: Acid345_0377. Alternatively: Succinate semialdehyde + NADP+ + H2O <=> Succinate + NADPH + H+ (R00714, EC 1.2.1.16, 1.2.1.79). Catalysed by succinate-semialdehyde dehydrogenase / glutarate-semialdehyde dehydrogenase: Acid345_0377.

Reaction sequence 66
(1) Dimethylallyl diphosphate + Isopentenyl diphosphate <=> Geranyl diphosphate. Dimethylallyl diphosphate + Isopentenyl diphosphate <=> Diphosphate + Geranyl diphosphate (R01658, EC 2.5.1.1). Catalysed by geranylgeranyl diphosphate synthase, type II: Acid345_3432.
(2) Geranyl diphosphate + Isopentenyl diphosphate <=> trans,trans-Farnesyl diphosphate. Geranyl diphosphate + Isopentenyl diphosphate <=> Diphosphate + trans,trans-Farnesyl diphosphate (R02003, EC 2.5.1.10). Catalysed by geranylgeranyl diphosphate synthase, type II: Acid345_3432.
(3) trans,trans-Farnesyl diphosphate + Isopentenyl diphosphate <=> Geranylgeranyl diphosphate. trans,trans-Farnesyl diphosphate + Isopentenyl diphosphate <=> Diphosphate + Geranylgeranyl diphosphate (R02061, EC 2.5.1.29). Catalysed by geranylgeranyl diphosphate synthase, type II: Acid345_3432.

Reaction sequence 67 (genes listed for only part of it)
(1) L-Methionine <=> S-Adenosyl-L-methionine. Orthophosphate + Diphosphate + S-Adenosyl-L-methionine <=> ATP + L-Methionine + H2O (R00177, EC 2.5.1.6). Catalysed by S-adenosylmethionine synthetase: Acid345_3661, Acid345_4566.
(2) S-Adenosyl-L-methionine <=> S-Adenosyl-L-homocysteine. S-Adenosyl-L-methionine + DNA cytosine <=> S-Adenosyl-L-homocysteine + 5-Methylcytosine in DNA (R04858, EC 2.1.1.37). Catalysed by DNA (cytosine-5)-methyltransferase 1: Acid345_1127, Acid345_4264.
(3) S-Adenosyl-L-homocysteine <=> L-Homocysteine. S-Adenosyl-L-homocysteine + H2O <=> Adenosine + L-Homocysteine (R00192, EC 3.13.2.1). Catalysed by adenosylhomocysteinase: Acid345_3662.
(4) L-Serine + L-Homocysteine <=> L-Cystathionine. Reaction R01290. No gene is listed for this step.

Reaction sequence 68 (genes listed for only part of it)
(1) L-Arginine <=> Agmatine. L-Arginine <=> Agmatine + CO2 (R00566, EC 4.1.1.19). Catalysed by arginine decarboxylase: Acid345_1944.
(2) Agmatine <=> Putrescine. Reaction R01157. No gene is listed for this step.
(3) New starting compound: S-Adenosyl-L-methionine <=> S-Adenosylmethioninamine. S-Adenosyl-L-methionine + H+ <=> S-Adenosylmethioninamine + CO2 (R00178, EC 4.1.1.50). Catalysed by S-adenosylmethionine decarboxylase: Acid345_0106.
(4) S-Adenosylmethioninamine + Putrescine <=> Spermidine. S-Adenosylmethioninamine + Putrescine <=> 5'-Methylthioadenosine + Spermidine (R01920, EC 2.5.1.16). Catalysed by spermidine synthase: Acid345_0111.

Reaction sequence 69 (genes listed for only part of it)
(1) Tetrahydrofolate <=> 5,10-Methylenetetrahydrofolate. Reaction R00945 (Acid345_1264), as in step 1 of reaction sequence 48.
(2) 5,10-Methylenetetrahydrofolate <=> 5,10-Methenyltetrahydrofolate. 5,10-Methylenetetrahydrofolate + NADP+ <=> 5,10-Methenyltetrahydrofolate + NADPH (R01220, EC 1.5.1.5). Catalysed by methylenetetrahydrofolate dehydrogenase (NADP+) / methenyltetrahydrofolate cyclohydrolase: Acid345_4424.
(3) 5,10-Methenyltetrahydrofolate <=> 10-Formyltetrahydrofolate. 5,10-Methenyltetrahydrofolate + H2O <=> 10-Formyltetrahydrofolate + H+ (R01655, EC 3.5.4.9). Catalysed by methylenetetrahydrofolate dehydrogenase (NADP+) / methenyltetrahydrofolate cyclohydrolase: Acid345_4424.
(4) 10-Formyltetrahydrofolate <=> Tetrahydrofolate. Reaction R00943. No gene is listed for this step.

Reaction sequence 70 (genes listed for only part of it)
(1) L-Valine <=> 3-Methyl-2-oxobutanoic acid. Reaction R01214 (Acid345_0712), as in step 5 of reaction sequence 4.
(2) 3-Methyl-2-oxobutanoic acid <=> 2-Dehydropantoate. 5,10-Methylenetetrahydrofolate + 3-Methyl-2-oxobutanoic acid + H2O <=> Tetrahydrofolate + 2-Dehydropantoate (R01226, EC 2.1.2.11). Catalysed by 3-methyl-2-oxobutanoate hydroxymethyltransferase: Acid345_4746.
(3) 2-Dehydropantoate <=> (R)-Pantoate. Reaction R02472. No gene is listed for this step.
(4) New starting compound: L-Aspartate <=> beta-Alanine. Reaction R00489. No gene is listed for this step.
(5) (R)-Pantoate + beta-Alanine <=> Pantothenate. ATP + (R)-Pantoate + beta-Alanine <=> AMP + Diphosphate + Pantothenate (R02473, EC 6.3.2.1). Catalysed by pantoate--beta-alanine ligase: Acid345_4743.

Reaction sequence 71
(1) Propanoyl-CoA <=> (S)-Methylmalonyl-CoA. ATP + Propanoyl-CoA + HCO3- <=> ADP + Orthophosphate + (S)-Methylmalonyl-CoA (R01859, EC 6.4.1.3). Catalysed by propionyl-CoA carboxylase beta subunit: Acid345_4697.
(2) (S)-Methylmalonyl-CoA <=> (R)-Methylmalonyl-CoA. (R)-Methylmalonyl-CoA <=> (S)-Methylmalonyl-CoA (R02765, EC 5.1.99.1). Catalysed by methylmalonyl-CoA/ethylmalonyl-CoA epimerase: Acid345_2364, Acid345_3022.
(3) (R)-Methylmalonyl-CoA <=> Succinyl-CoA (R00833, EC 5.4.99.2). Catalysed by methylmalonyl-CoA mutase, N-terminal domain: Acid345_1023, Acid345_1454; methylmalonyl-CoA mutase, C-terminal domain: Acid345_1432.

Reaction sequence 72 (genes listed for only part of it)
(1) Sulfate <=> Adenylyl sulfate. ATP + Sulfate <=> Diphosphate + Adenylyl sulfate (R00529, EC 2.7.7.4). Catalysed by sulfate adenylyltransferase subunit 1: Acid345_0829; sulfate adenylyltransferase subunit 2: Acid345_0828.
(2) Adenylyl sulfate <=> 3'-Phosphoadenylyl sulfate. Reaction R00509. No gene is listed for this step.
(3) 3'-Phosphoadenylyl sulfate <=> Sulfite. Thioredoxin + 3'-Phosphoadenylyl sulfate <=> Thioredoxin disulfide + Sulfite + Adenosine 3',5'-bisphosphate (R02021, EC 1.8.4.8). Catalysed by phosphoadenosine phosphosulfate reductase: Acid345_0830.
(4) Sulfite <=> Hydrogen sulfide. Hydrogen sulfide + 6 Oxidized ferredoxin + 3 H2O <=> Sulfite + 6 Reduced ferredoxin + 6 H+ (R00859, EC 1.8.7.1). Catalysed by sulfite reductase (ferredoxin): Acid345_2373.

Reaction sequence 73 (genes listed for only part of it)
(1) Pyruvate <=> (R)-2-Methylmalate. Reaction R07399. No gene is listed for this step.
(2) (R)-2-Methylmalate <=> 2-Methylmaleate. (R)-2-Methylmalate <=> 2-Methylmaleate + H2O (R03896, EC 4.2.1.35). Catalysed by 3-isopropylmalate/(R)-2-methylmalate dehydratase large subunit: Acid345_2916; 3-isopropylmalate/(R)-2-methylmalate dehydratase small subunit: Acid345_2915.
(3) 2-Methylmaleate <=> D-erythro-3-Methylmalate. 2-Methylmaleate + H2O <=> D-erythro-3-Methylmalate (R03898, EC 4.2.1.35). Catalysed by 3-isopropylmalate/(R)-2-methylmalate dehydratase large subunit: Acid345_2916; 3-isopropylmalate/(R)-2-methylmalate dehydratase small subunit: Acid345_2915.
(4) D-erythro-3-Methylmalate <=> 2-Oxobutanoate. 2-Oxobutanoate + CO2 + NADH + H+ <=> D-erythro-3-Methylmalate + NAD+ (R00994, EC 1.1.1.85). Catalysed by 3-isopropylmalate dehydrogenase: Acid345_2917.

Reaction sequence 74 (genes listed for only part of it)
(1) Siroheme <=> 12,18-Didecarboxysiroheme. Reaction R12000. No gene is listed for this step.
(2) 12,18-Didecarboxysiroheme <=> Fe-coproporphyrin III (R12001). Catalysed by Fe-coproporphyrin III synthase: Acid345_0881.
(3) Fe-coproporphyrin III <=> Heme. Fe-coproporphyrin III + 2 S-Adenosyl-L-methionine <=> Heme + 2 CO2 + 2 5'-Deoxyadenosine + 2 L-Methionine (R12002, EC 1.3.98.6). Catalysed by AdoMet-dependent heme synthase: Acid345_0817, Acid345_2710. Alternatively: Reaction R11522 (Acid345_1955), as in step 9 of reaction sequence 8.

Reaction sequence 75 (genes listed for only part of it)
(1) 5-(2-Hydroxyethyl)-4-methylthiazole <=> 4-Methyl-5-(2-phosphooxyethyl)thiazole. Reaction R04448. No gene is listed for this step.
(2) New starting compound: 4-Amino-5-hydroxymethyl-2-methylpyrimidine <=> 4-Amino-2-methyl-5-(phosphooxymethyl)pyrimidine. ATP + 4-Amino-5-hydroxymethyl-2-methylpyrimidine <=> ADP + 4-Amino-2-methyl-5-(phosphooxymethyl)pyrimidine (R03471, EC 2.7.1.49). Catalysed by hydroxymethylpyrimidine/phosphomethylpyrimidine kinase: Acid345_2592.
(3) 4-Amino-2-methyl-5-(phosphooxymethyl)pyrimidine <=> 4-Amino-5-hydroxymethyl-2-methylpyrimidine diphosphate. Reaction R04509 (Acid345_2592), as in step 7 of reaction sequence 52.
(4) 4-Amino-5-hydroxymethyl-2-methylpyrimidine diphosphate + 4-Methyl-5-(2-phosphooxyethyl)thiazole <=> Thiamin monophosphate. 4-Amino-5-hydroxymethyl-2-methylpyrimidine diphosphate + 4-Methyl-5-(2-phosphooxyethyl)thiazole <=> Diphosphate + Thiamin monophosphate (R03223, EC 2.5.1.3). Catalysed by thiamine-phosphate pyrophosphorylase: Acid345_3286, Acid345_4410.

Reaction sequence 76 (genes listed for only part of it)
(1) Sedoheptulose 7-phosphate <=> D-glycero-alpha-D-manno-Heptose 7-phosphate (R09769, EC 5.3.1.28). Catalysed by D-sedoheptulose 7-phosphate isomerase: Acid345_3790.
(2) D-glycero-alpha-D-manno-Heptose 7-phosphate <=> D-glycero-alpha-D-manno-Heptose 1,7-bisphosphate. D-glycero-alpha-D-manno-Heptose 7-phosphate + ATP <=> D-glycero-alpha-D-manno-Heptose 1,7-bisphosphate + ADP (R09770, EC 2.7.1.168). Catalysed by D-glycero-alpha-D-manno-heptose-7-phosphate kinase: Acid345_2431.
(3) D-glycero-alpha-D-manno-Heptose 1,7-bisphosphate <=> D-glycero-alpha-D-manno-Heptose 1-phosphate. D-glycero-alpha-D-manno-Heptose 1,7-bisphosphate + H2O <=> D-glycero-alpha-D-manno-Heptose 1-phosphate + Orthophosphate (R09771, EC 3.1.3.83). Catalysed by D-glycero-D-manno-heptose 1,7-bisphosphate phosphatase: Acid345_3809.
(4) D-glycero-alpha-D-manno-Heptose 1-phosphate <=> GDP-D-glycero-alpha-D-manno-heptose. Reaction R09772. No gene is listed for this step.

Reaction sequence 77 (genes listed for only part of it)
(1) D-Fructose 6-phosphate <=> D-Mannose 6-phosphate. D-Mannose 6-phosphate <=> D-Fructose 6-phosphate (R00772, EC 5.3.1.8). Catalysed by mannose-6-phosphate isomerase: Acid345_0569.
(2) D-Mannose 6-phosphate <=> D-Mannose 1-phosphate. Reaction R01818. No gene is listed for this step.
(3) D-Mannose 1-phosphate <=> GDP-mannose. GTP + D-Mannose 1-phosphate <=> Diphosphate + GDP-mannose (R00885, EC 2.7.7.13). Catalysed by mannose-1-phosphate guanylyltransferase: Acid345_3938; mannose-1-phosphate guanylyltransferase: Acid345_0570.
(4) GDP-mannose <=> GDP-4-dehydro-6-deoxy-D-mannose. Reaction R00888 (Acid345_3814), as in step 1 of reaction sequence 36.
(5) GDP-4-dehydro-6-deoxy-D-mannose <=> GDP-4-amino-4,6-dideoxy-alpha-D-mannose. Reaction R10460. No gene is listed for this step.

Reaction sequence 78 (genes listed for only part of it)
(1) 3-Phospho-D-glycerate <=> 3-Phosphonooxypyruvate. 3-Phospho-D-glycerate + NAD+ <=> 3-Phosphonooxypyruvate + NADH + H+ (R01513, EC 1.1.1.95). Catalysed by D-3-phosphoglycerate dehydrogenase / 2-oxoglutarate reductase: Acid345_0115.
(2) 3-Phosphonooxypyruvate <=> O-Phospho-L-serine. Reaction R04173. No gene is listed for this step.
(3) O-Phospho-L-serine <=> L-Serine. O-Phospho-L-serine + H2O <=> L-Serine + Orthophosphate (R00582, EC 3.1.3.3). Catalysed by phosphoserine phosphatase: Acid345_2803.

Reaction sequence 79 (genes listed for only part of it)
(1) D-Glucose 1-phosphate <=> dTDP-glucose. dTTP + D-Glucose 1-phosphate <=> Diphosphate + dTDP-glucose (R02328, EC 2.7.7.24). Catalysed by glucose-1-phosphate thymidylyltransferase: Acid345_0305.
(2) dTDP-glucose <=> dTDP-4-oxo-6-deoxy-D-glucose. dTDP-glucose <=> dTDP-4-oxo-6-deoxy-D-glucose + H2O (R06513, EC 4.2.1.46). Catalysed by dTDP-glucose 4,6-dehydratase: Acid345_2840, Acid345_3805.
(3) dTDP-4-oxo-6-deoxy-D-glucose <=> dTDP-4-dehydro-beta-L-rhamnose. Reaction R06514. No gene is listed for this step.
(4) dTDP-4-dehydro-beta-L-rhamnose <=> dTDP-L-rhamnose. Reaction R02777. No gene is listed for this step.

Further reactions
* (S)-3-Hydroxyhexadecanoyl-CoA <=> 3-Oxopalmitoyl-CoA. (S)-3-Hydroxyhexadecanoyl-CoA + NAD+ <=> 3-Oxopalmitoyl-CoA + NADH + H+ (R04737, EC 1.1.1.35). Catalysed by 3-hydroxyacyl-CoA dehydrogenase: Acid345_2469.
* 3-Oxopalmitoyl-CoA <=> Tetradecanoyl-CoA + Acetyl-CoA. Tetradecanoyl-CoA + Acetyl-CoA <=> CoA + 3-Oxopalmitoyl-CoA (R03991, EC 2.3.1.16). Catalysed by acetyl-CoA acyltransferase: Acid345_2470.
* (S)-3-Hydroxytetradecanoyl-CoA <=> 3-Oxotetradecanoyl-CoA. (S)-3-Hydroxytetradecanoyl-CoA + NAD+ <=> 3-Oxotetradecanoyl-CoA + NADH (R04739, EC 1.1.1.35). Catalysed by 3-hydroxyacyl-CoA dehydrogenase: Acid345_2469.
* 3-Oxotetradecanoyl-CoA <=> Lauroyl-CoA + Acetyl-CoA. Lauroyl-CoA + Acetyl-CoA <=> CoA + 3-Oxotetradecanoyl-CoA (R03858, EC 2.3.1.16). Catalysed by acetyl-CoA acyltransferase: Acid345_2470.
* (S)-3-Hydroxydodecanoyl-CoA <=> 3-Oxododecanoyl-CoA. (S)-3-Hydroxydodecanoyl-CoA + NAD+ <=> 3-Oxododecanoyl-CoA + NADH + H+ (R04741, EC 1.1.1.35). Catalysed by 3-hydroxyacyl-CoA dehydrogenase: Acid345_2469.
* 3-Oxododecanoyl-CoA <=> Decanoyl-CoA + Acetyl-CoA. Decanoyl-CoA + Acetyl-CoA <=> CoA + 3-Oxododecanoyl-CoA (R04742, EC 2.3.1.16). Catalysed by acetyl-CoA acyltransferase: Acid345_2470.
* (S)-Hydroxydecanoyl-CoA <=> 3-Oxodecanoyl-CoA. (S)-Hydroxydecanoyl-CoA + NAD+ <=> 3-Oxodecanoyl-CoA + NADH + H+ (R04743, EC 1.1.1.35). Catalysed by 3-hydroxyacyl-CoA dehydrogenase: Acid345_2469.
* 3-Oxodecanoyl-CoA <=> Octanoyl-CoA + Acetyl-CoA. Octanoyl-CoA + Acetyl-CoA <=> CoA + 3-Oxodecanoyl-CoA (R03778, EC 2.3.1.16). Catalysed by acetyl-CoA acyltransferase: Acid345_2470.
* (S)-3-Hydroxyoctanoyl-CoA <=> 3-Oxooctanoyl-CoA. (S)-3-Hydroxyoctanoyl-CoA + NAD+ <=> 3-Oxooctanoyl-CoA + NADH + H+ (R04745, EC 1.1.1.35). Catalysed by 3-hydroxyacyl-CoA dehydrogenase: Acid345_2469.
* 3-Oxooctanoyl-CoA <=> Hexanoyl-CoA + Acetyl-CoA. Hexanoyl-CoA + Acetyl-CoA <=> CoA + 3-Oxooctanoyl-CoA (R04747, EC 2.3.1.16). Catalysed by acetyl-CoA acyltransferase: Acid345_2470.
* (S)-Hydroxyhexanoyl-CoA <=> 3-Oxohexanoyl-CoA. (S)-Hydroxyhexanoyl-CoA + NAD+ <=> 3-Oxohexanoyl-CoA + NADH + H+ (R04748, EC 1.1.1.35). Catalysed by 3-hydroxyacyl-CoA dehydrogenase: Acid345_2469.
* 3-Oxohexanoyl-CoA <=> Butanoyl-CoA + Acetyl-CoA. Acetyl-CoA + Butanoyl-CoA <=> CoA + 3-Oxohexanoyl-CoA (R01177, EC 2.3.1.16, 2.3.1.9). Catalysed by acetyl-CoA C-acetyltransferase: Acid345_3239; acetyl-CoA acyltransferase: Acid345_2470.
* Crotonoyl-CoA <=> (S)-3-Hydroxybutanoyl-CoA. (S)-3-Hydroxybutanoyl-CoA <=> Crotonoyl-CoA + H2O (R03026, EC 4.2.1.150). Catalysed by short-chain-enoyl-CoA hydratase: Acid345_1213.
* (S)-3-Hydroxybutanoyl-CoA <=> Acetoacetyl-CoA. (S)-3-Hydroxybutanoyl-CoA + NAD+ <=> Acetoacetyl-CoA + NADH + H+ (R01975, EC 1.1.1.35). Catalysed by 3-hydroxyacyl-CoA dehydrogenase: Acid345_2469.
* Acetoacetyl-CoA <=> Acetyl-CoA. 2 Acetyl-CoA <=> CoA + Acetoacetyl-CoA (R00238, EC 2.3.1.16, 2.3.1.9). Catalysed by acetyl-CoA C-acetyltransferase: Acid345_3239; acetyl-CoA acyltransferase: Acid345_2470.
* 2-Hydroxymuconate semialdehyde <=> 2-Hydroxymuconate. 2-Hydroxymuconate semialdehyde + NAD+ + H2O <=> 2-Hydroxymuconate + NADH + H+ (R02762, EC 1.2.1.85). Catalysed by aminomuconate-semialdehyde/2-hydroxymuconate-6-semialdehyde dehydrogenase: Acid345_0685.
* 2-Hydroxymuconate <=> gamma-Oxalocrotonate (R03966, EC 5.3.2.6). Catalysed by 4-oxalocrotonate tautomerase: Acid345_2511, Acid345_3872.
* Acetaldehyde <=> Acetyl-CoA. Acetaldehyde + CoA + NAD+ <=> Acetyl-CoA + NADH + H+ (R00228, EC 1.2.1.10). Catalysed by acetaldehyde dehydrogenase / alcohol dehydrogenase: Acid345_0379.
* 2-Hydroxy-5-methyl-cis,cis-muconic semialdehyde <=> 2-Hydroxy-5-methyl-cis,cis-muconate. 2-Hydroxy-5-methyl-cis,cis-muconic semialdehyde + NAD+ + H2O <=> 2-Hydroxy-5-methyl-cis,cis-muconate + NADH + H+ (R05353, EC 1.2.1.85). Catalysed by aminomuconate-semialdehyde/2-hydroxymuconate-6-semialdehyde dehydrogenase: Acid345_0685.
* 2-Hydroxy-5-methyl-cis,cis-muconate <=> 2-Oxo-5-methyl-cis-muconate (R05389, EC 5.3.2.6). Catalysed by 4-oxalocrotonate tautomerase: Acid345_2511, Acid345_3872.
* 3-Oxo-OPC8-CoA <=> OPC6-CoA. OPC6-CoA + Acetyl-CoA <=> CoA + 3-Oxo-OPC8-CoA (R07891, EC 2.3.1.16). Catalysed by acetyl-CoA acyltransferase: Acid345_2470.
* 3-Oxo-OPC6-CoA <=> OPC4-CoA. OPC4-CoA + Acetyl-CoA <=> CoA + 3-Oxo-OPC6-CoA (R07895, EC 2.3.1.16). Catalysed by acetyl-CoA acyltransferase: Acid345_2470.
* 3-Oxo-OPC4-CoA <=> (+)-7-Isojasmonic acid CoA. (+)-7-Isojasmonic acid CoA + Acetyl-CoA <=> CoA + 3-Oxo-OPC4-CoA (R07899, EC 2.3.1.16). Catalysed by acetyl-CoA acyltransferase: Acid345_2470.
* (Z)-But-1-ene-1,2,4-tricarboxylate <=> Homoisocitrate. Homoisocitrate <=> (Z)-But-1-ene-1,2,4-tricarboxylate + H2O (R04371, EC 4.2.1.36). Catalysed by homoaconitate hydratase: Acid345_2965.
* (2S)-Ethylmalonyl-CoA <=> (2R)-Ethylmalonyl-CoA (R09979, EC 5.1.99.1). Catalysed by methylmalonyl-CoA/ethylmalonyl-CoA epimerase: Acid345_2364, Acid345_3022.
* 2-Oxoglutarate <=> L-Glutamate. L-Glutamate + NADP+ + H2O <=> 2-Oxoglutarate + Ammonia + NADPH + H+ (R00248, EC 1.4.1.13, 1.4.1.3, 1.4.1.4). Catalysed by glutamate dehydrogenase (NAD(P)+): Acid345_4115; glutamate dehydrogenase (NADP+): Acid345_0942; glutamate synthase (NADPH) small chain: Acid345_2796, Acid345_3679.
* 5'-Methylthioadenosine <=> 5-Methylthio-D-ribose. 5'-Methylthioadenosine + H2O <=> Adenine + 5-Methylthio-D-ribose (R01401, EC 3.2.2.9). Catalysed by adenosylhomocysteine nucleosidase: Acid345_1742.
* 5'-Methylthioadenosine <=> S-Methyl-5-thio-D-ribose 1-phosphate. 5'-Methylthioadenosine + Orthophosphate <=> Adenine + S-Methyl-5-thio-D-ribose 1-phosphate (R01402, EC 2.4.2.28). Catalysed by 5'-methylthioadenosine phosphorylase: Acid345_2626; purine-nucleoside/S-methyl-5'-thioadenosine phosphorylase / adenosine deaminase: Acid345_4103.
* S-Methyl-5-thio-D-ribose 1-phosphate <=> S-Methyl-5-thio-D-ribulose 1-phosphate (R04420, EC 5.3.1.23). Catalysed by methylthioribose-1-phosphate isomerase: Acid345_1175.
* Geranylgeranyl diphosphate <=> Prephytoene diphosphate. 2 Geranylgeranyl diphosphate <=> Diphosphate + Prephytoene diphosphate (R02065, EC 2.5.1.32). Catalysed by 15-cis-phytoene synthase: Acid345_1746.
* Prephytoene diphosphate <=> 15-cis-Phytoene. Prephytoene diphosphate <=> Diphosphate + 15-cis-Phytoene (R04218, EC 2.5.1.32). Catalysed by 15-cis-phytoene synthase: Acid345_1746.
* trans-Anhydromevalonate 5-phosphate <=> Isopentenyl phosphate. trans-Anhydromevalonate 5-phosphate <=> Isopentenyl phosphate + CO2 (R12895, EC 4.1.1.126). Catalysed by flavin prenyltransferase: Acid345_1349.
* (5S,6S)-6-Amino-5-hydroxycyclohexa-1,3-diene-1-carboxylate <=> (1R,6S)-6-Amino-5-oxocyclohex-2-ene-1-carboxylate (R09707, EC 5.3.3.17). Catalysed by trans-2,3-dihydro-3-hydroxyanthranilate isomerase: Acid345_0966.
* 5-Aminopentanoate <=> 5-Oxopentanoate. 5-Aminopentanoate + 2-Oxoglutarate <=> 5-Oxopentanoate + L-Glutamate (R02274, EC 2.6.1.48). Catalysed by 4-aminobutyrate aminotransferase / (S)-3-amino-2-methylpropionate transaminase / 5-aminovalerate transaminase: Acid345_1532, Acid345_1534.
* 5-Oxopentanoate <=> Glutarate. 5-Oxopentanoate + NAD+ + H2O <=> Glutarate + NADH + H+ (R02401, EC 1.2.1.20). Catalysed by succinate-semialdehyde dehydrogenase / glutarate-semialdehyde dehydrogenase: Acid345_0377.
* Glutaryl-CoA <=> Crotonoyl-CoA. Glutaryl-CoA + Electron-transferring flavoprotein <=> Crotonoyl-CoA + Reduced electron-transferring flavoprotein + CO2 (R02488, EC 1.3.8.6). Catalysed by glutaryl-CoA dehydrogenase: Acid345_0610.
* (1R,6R)-6-Hydroxy-2-succinylcyclohexa-2,4-diene-1-carboxylate <=> 2-Succinylbenzoate. 2-Succinylbenzoate + H2O <=> (1R,6R)-6-Hydroxy-2-succinylcyclohexa-2,4-diene-1-carboxylate (R04031, EC 4.2.1.113). Catalysed by o-succinylbenzoate synthase: Acid345_2187, Acid345_3834.

This pathway is Metabolic pathways - Candidatus Koribacter versatilis.
KEGG pathway aba01100
